CD196_heme (qBioTurin/EpiCell_CDifficile): Alternate Carbon Metabolism
Organism: Clostridioides difficile CD196
46 reactions and 67 genes.
The model file names no subsystems; reactions are grouped by the subsystem or pathway that their identifiers have in BiGG, VMH, KEGG or MetaCyc, so a group may be only a fragment of its pathway.

1. arabinose-5-phosphate isomerase (A5PISO), EC 5.3.1.13
   D-ribulose 5-phosphate(2-) <-> D-Arabinose 5-phosphate  (cytosol)
   Genes: 645462.11.peg.2981 or 645462.11.peg.3666

2. Arbutin 6-phosphate glucohydrolase (AB6PGH), EC 3.2.1.86
   H2O + Arbutin 6-phosphate -> D-Glucose 6-phosphate + Hydroquinone  (cytosol)
   Genes: 645462.11.peg.389 or 645462.11.peg.3077 or 645462.11.peg.811 or 645462.11.peg.2896 or 645462.11.peg.3056 or 645462.11.peg.3095 or 645462.11.peg.3038 or 645462.11.peg.3101

3. phosphoglucomutase (PGMT), EC 5.4.2.2, 5.4.2.5, 5.4.2.8
   D-Glucose 1-phosphate <-> D-Glucose 6-phosphate  (cytosol)

4. N-Acetylneuraminate lyase (ACNML), EC 4.1.3.3
   N-acetylneuraminate -> pyruvate + N-acetyl-D-mannosamine  (cytosol)
   Genes: 645462.11.peg.2226

5. N-acetyl-D-mannosamine kinase (AMANK), EC 2.7.1.60
   ATP + N-acetyl-D-mannosamine -> H+ + ADP + N-acetyl-D-mannosamine 6-phosphate(2-)  (cytosol)
   Genes: 645462.11.peg.2222

6. N-acetylmannosamine 6-phosphate epimerase (AMANAPEr), EC 5.1.3.9
   N-acetyl-D-mannosamine 6-phosphate(2-) <-> N-acetyl-D-glucosamine 6-phosphate(2-)  (cytosol)
   Genes: 645462.11.peg.2227

7. N-acetylglucosamine-6-phosphate deacetylase (AGDC), EC 3.5.1.25
   H2O + N-acetyl-D-glucosamine 6-phosphate(2-) -> acetate + D-Glucosamine 6-phosphate  (cytosol)
   Genes: 645462.11.peg.934 or 645462.11.peg.3436

8. glucosamine-6-phosphate deaminase (G6PDA), EC 3.5.99.6
   H2O + D-Glucosamine 6-phosphate -> Ammonium + D-Fructose 6-phosphate  (cytosol)
   Genes: 645462.11.peg.935

9. mannitol-1-phosphate 5-dehydrogenase (M1PD), EC 1.1.1.17
   NAD+ + D-Mannitol 1-phosphate <-> H+ + NADH + D-Fructose 6-phosphate  (cytosol)
   Genes: 645462.11.peg.2310

10. mannose-6-phosphate isomerase (MAN6PI), EC 5.3.1.8
   D-Mannose 6-phosphate <-> D-Fructose 6-phosphate  (cytosol)
   Genes: 645462.11.peg.2486

11. sorbitol-6-phosphate dehydrogenase (SBTPD), EC 1.1.1.140
   NAD+ + D-Sorbitol 6-phosphate <-> H+ + NADH + D-Fructose 6-phosphate  (cytosol)
   Genes: 645462.11.peg.2404 or 645462.11.peg.759

12. methylisocitrate lyase (MCITL2), EC 4.1.3.30
   (2S,3R)-3-hydroxybutane-1,2,3-tricarboxylate <-> pyruvate + Succinate  (cytosol)

13. alcohol dehydrogenase (glycerol) (ALCD19), EC 1.1.1.21, 1.1.1.72
   H+ + NADH + D-Glyceraldehyde <-> NAD+ + Glycerol  (cytosol)
   Genes: 645462.11.peg.2918 or 645462.11.peg.368 or 645462.11.peg.3065 or 645462.11.peg.2960 or 645462.11.peg.2851 or 645462.11.peg.1888

14. glycerol kinase (GLYK), EC 2.7.1.30
   ATP + Glycerol -> H+ + ADP + Glycerol 3-phosphate  (cytosol)
   Genes: 645462.11.peg.731 or 645462.11.peg.1309

15. glycerol-3-phosphate dehydrogenase (NADP) (G3PD2), EC 1.1.1.94
   NADP+ + Glycerol 3-phosphate <-> H+ + NADPH + Dihydroxyacetone phosphate  (cytosol)
   Genes: 645462.11.peg.2627

16. Tagatose-bisphosphate aldolase (TGBPA), EC 4.1.2.40
   D-Tagatose 1,6-biphosphate <-> Glyceraldehyde 3-phosphate + Dihydroxyacetone phosphate  (cytosol)
   Genes: 645462.11.peg.3431 or 645462.11.peg.3033

17. aldehyde dehydrogenase (acetaldehyde, NAD) (ALDD2x), EC 1.2.1.3, 1.2.1.5
   NAD+ + H2O + acetaldehyde -> 2 H+ + NADH + acetate  (cytosol)
   Genes: 645462.11.peg.2199

18. altronate hydrolase (ALTRH), EC 4.2.1.7
   D-Altronate -> H2O + 2-Dehydro-3-deoxy-D-gluconate  (cytosol)
   Genes: 645462.11.peg.2885 or 645462.11.peg.2956 or 645462.11.peg.2957 or 645462.11.peg.2886

19. 6-phospho-beta-glucosidase (BGLA1)
   H2O + 6-Phospho-beta-D-glucosyl-(1,4)-D-glucose -> D-Glucose 6-phosphate + D-glucose  (cytosol)
   Genes: 645462.11.peg.389 or 645462.11.peg.3077 or 645462.11.peg.811 or 645462.11.peg.2896 or 645462.11.peg.3056 or 645462.11.peg.3095 or 645462.11.peg.3038 or 645462.11.peg.3101

20. xylose isomerase (XYLI2), EC 5.3.1.5
   D-glucose <-> D-Fructose  (cytosol)
   Genes: 645462.11.peg.3016

21. hexokinase (D-fructose:ATP) (HEX7), EC 2.7.1.1, 2.7.1.4
   ATP + D-Fructose -> H+ + ADP + D-Fructose 6-phosphate  (cytosol)
   Genes: 645462.11.peg.1835

22. Deoxyribokinase (DRBK), EC 2.7.1.15
   ATP + 2-deoxy-D-ribose -> H+ + ADP + 2-deoxy-D-ribose 5-phosphate(2-)  (cytosol)
   Genes: 645462.11.peg.323

23. fructose-1-phosphate kinase (FRUK), EC 2.7.1.56
   ATP + D-Fructose 1-phosphate -> H+ + ADP + D-Fructose 1,6-bisphosphate  (cytosol)
   Genes: 645462.11.peg.2256

24. Galactitol-1-phosphate dehydrogenase (GLTPD), EC 1.1.1.251, 1.1.1.
   NAD+ + Galactitol 1-phosphate <-> H+ + NADH + D-Tagatose 6-phosphate  (cytosol)
   Genes: 645462.11.peg.469 or 645462.11.peg.2265 or 645462.11.peg.2303 or 645462.11.peg.2302

25. Phosphofructokinase (PFK_2), EC 2.7.1.11, 2.7.1.144, 2.7.1.56
   ATP + D-Tagatose 6-phosphate -> H+ + ADP + D-Tagatose 1,6-biphosphate  (cytosol)
   Genes: 645462.11.peg.3376 or 645462.11.peg.3070 or (645462.11.peg.3434 and (645462.11.peg.2256 or 645462.11.peg.3035))

26. maltose O-acetyltransferase (MALTATr), EC 2.3.1.79
   Acetyl-CoA + Maltose <-> CoA + Acetyl-maltose  (cytosol)
   Genes: 645462.11.peg.865

27. 2-Oxobutanoate formate lyase (OBTFL), EC 2.3.1, 2.3.1.54
   CoA + 2-Oxobutanoate -> Formate + Propanoyl-CoA  (cytosol)
   Genes: 645462.11.peg.3297 or 645462.11.peg.750 or 645462.11.peg.169 or 645462.11.peg.1020

28. 2-methylcitrate synthase (MCITS), EC 2.3.3.5
   H2O + Oxaloacetate + Propanoyl-CoA -> H+ + CoA + 2-methylcitrate(3-)  (cytosol)

29. 2-methylcitrate dehydratase (MCITD), EC 4.2.1.79
   2-methylcitrate(3-) -> H2O + (Z)-but-2-ene-1,2,3-tricarboxylate  (cytosol)

30. 2-methylisocitrate dehydratase (MICITDr), EC 4.2.1.99
   H2O + (Z)-but-2-ene-1,2,3-tricarboxylate <-> (2S,3R)-3-hydroxybutane-1,2,3-tricarboxylate  (cytosol)

31. Phosphate acetyltransferase (PTA2), EC 2.3.1.222, 2.3.1.8
   phosphate + Propanoyl-CoA -> CoA + Propanoyl phosphate  (cytosol)

32. Propionate kinase (PPAKr), EC 2.7.2.15
   ADP + Propanoyl phosphate <-> ATP + propionate  (cytosol)
   Genes: 645462.11.peg.1084

33. Phosphoglycolate phosphatase (PGLYCP), EC 3.1.3.18
   H2O + 2-phosphonatoglycolate(3-) -> phosphate + glycolate  (cytosol)
   Genes: 645462.11.peg.3614

34. Glycolate oxidase (GLYCTO2)
   Ubiquinone-8 + glycolate -> glyoxylate + Ubiquinol-8  (cytosol)
   Genes: 645462.11.peg.1082

35. Glycolate oxidase (GLYCTO3)
   Menaquinone 8 + glycolate -> glyoxylate + Menaquinol 8  (cytosol)
   Genes: 645462.11.peg.1082

36. Glycolate oxidase (GLYCTO4)
   2-Demethylmenaquinone 8 + glycolate -> glyoxylate + 2-Demethylmenaquinol 8  (cytosol)
   Genes: 645462.11.peg.1082

37. phosphomannomutase (PMANM), EC 5.4.2.8
   D-Mannose 1-phosphate <-> D-Mannose 6-phosphate  (cytosol)
   Genes: 645462.11.peg.2297 or 645462.11.peg.2778 or 645462.11.peg.1588

38. phosphopentomutase (PPM), EC 5.4.2, 5.4.2.2, 5.4.2.7
   alpha-D-Ribose 1-phosphate <-> alpha-D-Ribose 5-phosphate  (cytosol)
   Genes: 645462.11.peg.1134

39. ribokinase (RBK), EC 2.7.1.15
   ATP + D-ribose -> H+ + ADP + alpha-D-Ribose 5-phosphate  (cytosol)
   Genes: 645462.11.peg.323

40. L-ribulose-phosphate 4-epimerase (RBP4E), EC 5.1.3.4
   L-Ribulose 5-phosphate <-> D-xylulose 5-phosphate(2-)  (cytosol)
   Genes: 645462.11.peg.2264

41. L(+)-tartrate dehydratase (TARTD), EC 4.2.1.32
   L-tartrate -> H2O + Oxaloacetate  (cytosol)
   Genes: 645462.11.peg.925 or 645462.11.peg.924

42. trehalose-6-phosphate hydrolase (TRE6PH), EC 3.2.1.122, 3.2.1.93
   H2O + alpha,alpha-Trehalose 6-phosphate -> D-Glucose 6-phosphate + D-glucose  (cytosol)
   Genes: 645462.11.peg.3051

43. tartronate semialdehyde reductase (TRSARr), EC 1.1.1, 1.1.1.60
   H+ + NADH + 2-Hydroxy-3-oxopropanoate <-> NAD+ + D-glycerate  (cytosol)
   Genes: 645462.11.peg.2813

44. UDPglucose 4-epimerase (UDPG4E), EC 5.1.3.2
   UDPglucose <-> UDP-D-galactose(2-)  (cytosol)
   Genes: 645462.11.peg.2711

45. xylose isomerase (XYLI1), EC 5.3.1.5
   aldehydo-D-xylose <-> D-xylulose  (cytosol)
   Genes: 645462.11.peg.3016

46. xylulokinase (XYLK), EC 2.7.1.17
   ATP + D-xylulose -> H+ + ADP + D-xylulose 5-phosphate(2-)  (cytosol)
   Genes: 645462.11.peg.3017

Genes: 645462.11.peg.2981, 645462.11.peg.3666, 645462.11.peg.389, 645462.11.peg.3077, 645462.11.peg.811, 645462.11.peg.2896, 645462.11.peg.3056, 645462.11.peg.3095, 645462.11.peg.3038, 645462.11.peg.3101, 645462.11.peg.2226, 645462.11.peg.934, 645462.11.peg.3436, 645462.11.peg.2918, 645462.11.peg.368, 645462.11.peg.3065, 645462.11.peg.2960, 645462.11.peg.2851, 645462.11.peg.1888, 645462.11.peg.2199, 645462.11.peg.2885, 645462.11.peg.2956, 645462.11.peg.2957, 645462.11.peg.2886, 645462.11.peg.2227, 645462.11.peg.2222, 645462.11.peg.323, 645462.11.peg.2256, 645462.11.peg.2627, 645462.11.peg.935, 645462.11.peg.469, 645462.11.peg.2265, 645462.11.peg.2303, 645462.11.peg.2302, 645462.11.peg.1082, 645462.11.peg.731, 645462.11.peg.1309, 645462.11.peg.1835, 645462.11.peg.2310, 645462.11.peg.865, 645462.11.peg.2486, 645462.11.peg.3297, 645462.11.peg.750, 645462.11.peg.169, 645462.11.peg.1020, 645462.11.peg.3376, 645462.11.peg.3070, 645462.11.peg.3434, 645462.11.peg.3035, 645462.11.peg.3614, 645462.11.peg.2297, 645462.11.peg.2778, 645462.11.peg.1588, 645462.11.peg.1084, 645462.11.peg.1134, 645462.11.peg.2264, 645462.11.peg.2404, 645462.11.peg.759, 645462.11.peg.925, 645462.11.peg.924, 645462.11.peg.3431, 645462.11.peg.3033, 645462.11.peg.3051, 645462.11.peg.2813, 645462.11.peg.2711, 645462.11.peg.3016, 645462.11.peg.3017